Arginine and proline metabolism in Bacillus subtilis subsp. subtilis str. 168
Subsystem of Bacillus_subtilis_subsp._subtilis_str._168_SEED_model (yw595/SEED), a genome-scale metabolic model of Bacillus subtilis subsp. subtilis str. 168. It holds 14 reactions and 14 genes.
The model file names no subsystems; reactions are grouped by the subsystem or pathway that their identifiers have in BiGG, VMH, KEGG or MetaCyc, so a group may be only a fragment of its pathway.

reaction | equation | compartment | EC | gene rule | PMID
L-Proline:NADP+ 5-oxidoreductase | NADP + L-Proline ⇌ NADPH + H+ + 1-Pyrroline-5-carboxylate | cytosol | 1.5.1.2 | (proG) or (peg.1852) or (proI) | -
L-Proline:NADP+ 5-oxidoreductase | NADP + L-Proline ⇌ NADPH + H+ + 1-Pyrroline-5-carboxylate | cytosol | 1.5.1.2 | (proG) or (peg.1852) or (proI) | -
Agmatine amidinohydrolase | H2O + Agmatine ⇌ Urea + Putrescine | cytosol | 3.5.3.11 | speB | -
L-Arginine amidinohydrolase | H2O + L-Arginine ⇌ Ornithine + Urea | cytosol | 3.5.3.1 | peg.4038 | -
Carbamoyl-phosphate:L-ornithine carbamoyltransferase | Ornithine + Carbamoylphosphate ⇌ Phosphate + 2 H+ + Citrulline | cytosol | 2.1.3.3 | peg.1126 | -
L-Ornithine:2-oxo-acid aminotransferase | 2-Oxoglutarate + Ornithine ⇌ L-Glutamate + L-Glutamate5-semialdehyde | cytosol | 2.6.1.13 | peg.4040 | -
Acetyl-CoA:L-glutamate N-acetyltransferase | Acetyl-CoA + L-Glutamate → CoA + H+ + N-Acetyl-L-glutamate | cytosol | 2.3.1.1 | peg.1121 | -
ATP:N-acetyl-L-glutamate 5-phosphotransferase | ATP + H+ + N-Acetyl-L-glutamate ⇌ ADP + n-acetylglutamyl-phosphate | cytosol | 2.7.2.8 | peg.1122 | -
N-Acetyl-L-glutamate-5-semialdehyde:NADP+ 5-oxidoreductase | NADPH + n-acetylglutamyl-phosphate → NADP + Phosphate + 2-Acetamido-5-oxopentanoate | cytosol | 1.2.1.38 | peg.1120 | -
N2-Acetyl-L-ornithine:2-oxoglutarate aminotransferase | 2-Oxoglutarate + N-Acetylornithine ⇌ L-Glutamate + 2-Acetamido-5-oxopentanoate | cytosol | 2.6.1.11 | peg.1123 | -
ATP:L-glutamate 5-phosphotransferase | ATP + L-Glutamate + H+ ⇌ ADP + L-Glutamyl 5-phosphate | cytosol | 2.7.2.11 | (peg.1314) or (peg.1851) | -
L-Glutamate-5-semialdehyde:NADP+ 5-oxidoreductase (phosphorylationg) | NADPH + L-Glutamyl 5-phosphate → NADP + Phosphate + L-Glutamate5-semialdehyde | cytosol | 1.2.1.41 | peg.1315 | -
L-glutamate 5-semialdehyde dehydratase (spontaneous) | L-Glutamate5-semialdehyde → H2O + H+ + 1-Pyrroline-5-carboxylate | cytosol | - | unknown gene | -
N2-Acetyl-L-ornithine:L-glutamate N-acetyltransferase | L-Glutamate + N-Acetylornithine ⇌ Ornithine + N-Acetyl-L-glutamate | cytosol | 2.3.1.35 | peg.1121 | -

Genes: proG, peg.1852, proI, peg.1121, speB, peg.1314, peg.1851, peg.1122, peg.1126, peg.4038, peg.1315, peg.4040, peg.1120, peg.1123